Cardiolipin Biosynthesis CL(22:5(7Z,10Z,13Z,16Z,19Z)/18:4(6Z,9Z,12Z,15Z)/14:0/16:0) (SMP0244827)

Organism: Homo sapiens
Category: Metabolite Pathway / Metabolic

Summary
Cardiolipin (CL) is an important component of the inner mitochondrial membrane where it constitutes about 20% of the total lipid composition. It is essential for the optimal function of numerous enzymes that are involved in mitochondrial energy metabolism (Wikipedia). Cardiolipin biosynthesis occurs mainly in the mitochondria, but there also exists an alternative synthesis route for CDP-diacylglycerol that takes place in the endoplasmic reticulum. This second route may supplement this pathway. All membrane-localized enzymes are coloured dark green in the image. First, dihydroxyacetone phosphate (or glycerone phosphate) from glycolysis is used by the cytosolic enzyme glycerol-3-phosphate dehydrogenase [NAD(+)] to synthesize sn-glycerol 3-phosphate. Second, the mitochondrial outer membrane enzyme glycerol-3-phosphate acyltransferase esterifies an acyl-group to the sn-1 position of sn-glycerol 3-phosphate to form 1-acyl-sn-glycerol 3-phosphate (lysophosphatidic acid or LPA). Third, the enzyme 1-acyl-sn-glycerol-3-phosphate acyltransferase converts LPA into phosphatidic acid (PA or 1,2-diacyl-sn-glycerol 3-phosphate) by esterifying an acyl-group to the sn-2 position of the glycerol backbone. PA is then transferred to the inner mitochondrial membrane to continue cardiolipin synthesis. Fourth, magnesium-dependent phosphatidate cytidylyltransferase catalyzes the conversion of PA into CDP-diacylglycerol. Fifth, CDP-diacylglycerol--glycerol-3-phosphate 3-phosphatidyltransferase synthesizes phosphatidylglycerophosphate (PGP). Sixth, phosphatidylglycerophosphatase and protein-tyrosine phosphatase dephosphorylates PGP to form phosphatidylglycerol (PG). Last, cardiolipin synthase catalyzes the synthesis of cardiolipin by transferring a phosphatidyl group from a second CDP-diacylglycerol to PG. It requires a divalent metal cation cofactor.

Proteins
Glycerol-3-phosphate dehydrogenase [NAD(+)], cytoplasmic (GPD1, P21695); 1-Acyl-sn-glycerol-3-phosphate acyltransferase epsilon (AGPAT5, Q9NUQ2); Phosphatidate cytidylyltransferase 2 (CDS2, O95674); CDP-diacylglycerol--glycerol-3-phosphate 3-phosphatidyltransferase, mitochondrial (PGS1, Q32NB8); Phosphatidylglycerophosphatase and protein-tyrosine phosphatase 1 (PTPMT1, Q8WUK0); Cardiolipin synthase (CRLS1, Q9UJA2); Glycerol-3-phosphate acyltransferase

Genes in the diagram
GPAM

Metabolites
CDP-DG(14:0/16:0); Clupanodonoyl-CoA; Coenzyme A; Cytidine monophosphate; Cytidine triphosphate; Dihydroxyacetone phosphate; Glycerol 3-phosphate; Hydrogen Ion; LysoPA(22:5(7Z,10Z,13Z,16Z,19Z)/0:0); NAD; NADH; PA(22:5(7Z,10Z,13Z,16Z,19Z)/18:4(6Z,9Z,12Z,15Z)); PG(16:0/16:0); Phosphate; Pyrophosphate; Stearidonoyl-CoA; Water

Reactions among these elements
1. Dihydroxyacetone phosphate + NADH => Glycerol 3-phosphate + NAD; catalyst: Glycerol-3-phosphate dehydrogenase [NAD(+)], cytoplasmic (GPD1)
2. Clupanodonoyl-CoA + Glycerol 3-phosphate => Coenzyme A + LysoPA(22:5(7Z,10Z,13Z,16Z,19Z)/0:0); catalyst: Glycerol-3-phosphate acyltransferase (GPAM)

References
PMID 16678169, PMID 21173190, PMID 22409430, PMID 18238778, PMID 16460752, PMID 24549054, PMID 7772607, PMID 14702039, PMID 17974005